nodulatedPlant (diCenzo-Lab/011_2023_Soybean_FBA): bja00920
Organism: an organism or community that the file does not name
9 reactions and 17 genes.
The model file names no subsystems; reactions are grouped by the subsystem or pathway that their identifiers have in BiGG, VMH, KEGG or MetaCyc, so a group may be only a fragment of its pathway.

- Bacteroid_accoa + Bacteroid_hom__L -> Bacteroid_achms + Bacteroid_coa in the cytosol. Bacteroid_HSAT, encoded by Bacteroid_bll7862 or Bacteroid_blr1399 or Bacteroid_blr6677.
- Bacteroid_accoa + Bacteroid_ser__L <-> Bacteroid_acser + Bacteroid_coa in the cytosol. Bacteroid_SERATi, encoded by Bacteroid_bll5586 or Bacteroid_bll7158 or Bacteroid_blr2371.
- Bacteroid_acser + Bacteroid_h2s -> Bacteroid_ac + Bacteroid_cys__L + Bacteroid_h in the cytosol. Bacteroid_CYSS, encoded by Bacteroid_bll0236 or Bacteroid_bll4453 or Bacteroid_bll4682.
- Bacteroid_atp + Bacteroid_h + Bacteroid_so4 -> Bacteroid_aps + Bacteroid_ppi in the cytosol. Bacteroid_SADT, encoded by Bacteroid_bll1475 and Bacteroid_bll1476.
- Bacteroid_aps + Bacteroid_atp -> Bacteroid_adp + Bacteroid_h + Bacteroid_paps in the cytosol. Bacteroid_ADSK, encoded by Bacteroid_bll1475.
- 5 Bacteroid_h + 3 Bacteroid_nadph + Bacteroid_so3 <-> 3 Bacteroid_h2o + Bacteroid_h2s + 3 Bacteroid_nadp in the cytosol. Bacteroid_SULR, encoded by (Bacteroid_bll4570 or Bacteroid_bll7967) and Bacteroid_blr1479.
- Bacteroid_h2o + Bacteroid_pap -> Bacteroid_amp + Bacteroid_pi in the cytosol. Bacteroid_BPNT, no gene assigned.
- Bacteroid_paps + Bacteroid_trdrd -> 2 Bacteroid_h + Bacteroid_pap + Bacteroid_so3 + Bacteroid_trdox in the cytosol. Bacteroid_PASR, encoded by Bacteroid_blr1481.
- Bacteroid_hom__L + Bacteroid_succoa -> Bacteroid_coa + Bacteroid_suchms in the cytosol. Bacteroid_HSST, encoded by Bacteroid_bll0244 or Bacteroid_bll6280.

Genes: Bacteroid_bll1475, Bacteroid_bll0236, Bacteroid_bll4453, Bacteroid_bll4682, Bacteroid_bll7862, Bacteroid_blr1399, Bacteroid_blr6677, Bacteroid_bll0244, Bacteroid_bll6280, Bacteroid_blr1481, Bacteroid_bll1476, Bacteroid_bll5586, Bacteroid_bll7158, Bacteroid_blr2371, Bacteroid_bll4570, Bacteroid_bll7967, Bacteroid_blr1479